A KEGG organism pathway
Organism: Yersinia pestis Antiqua (biovar Antiqua) (Prokaryotes > Bacteria > Enterobacteria > Yersinia)
Derived from the reference map by orthology, which does not show that the pathway is active here.

[Reaction sequence 1 (genes listed for only part of it)]
Step 1: D-Glucose 1-phosphate => dTDP-glucose. dTTP + D-Glucose 1-phosphate <=> Diphosphate + dTDP-glucose (R02328, EC 2.7.7.24). Catalysed by glucose-1-phosphate thymidylyltransferase: YPA_0157.
Step 2: dTDP-glucose => dTDP-4-oxo-6-deoxy-D-glucose. dTDP-glucose <=> dTDP-4-oxo-6-deoxy-D-glucose + H2O (R06513, EC 4.2.1.46). Catalysed by dTDP-glucose 4,6-dehydratase: YPA_0156.
Step 3: dTDP-4-oxo-6-deoxy-D-glucose => dTDP-4-dehydro-beta-L-rhamnose. Reaction R06514. No gene is listed for this step.
Step 4: dTDP-4-dehydro-beta-L-rhamnose => dTDP-L-rhamnose. Reaction R02777. No gene is listed for this step.

[Further reactions]
D-Glucose 1-phosphate <=> D-Glucose 6-phosphate (R08639, EC 5.4.2.2). Catalysed by phosphoglucomutase: YPA_2414.
1D-myo-Inositol 3-phosphate => myo-Inositol. 1D-myo-Inositol 3-phosphate + H2O <=> myo-Inositol + Orthophosphate (R01187, EC 3.1.3.25). Catalysed by myo-inositol-1(or 4)-monophosphatase: YPA_2340.
myo-Inositol => 2,4,6/3,5-Pentahydroxycyclohexanone. myo-Inositol + NAD+ <=> 2,4,6/3,5-Pentahydroxycyclohexanone + NADH + H+ (R01183, EC 1.1.1.18). Catalysed by myo-inositol 2-dehydrogenase / D-chiro-inositol 1-dehydrogenase: YPA_2521, YPA_2522.
D-Glucose => D-Glucose 6-phosphate. ATP + D-Glucose <=> ADP + D-Glucose 6-phosphate (R00299, EC 2.7.1.2). Catalysed by glucokinase: YPA_2166.

The pathway described above: Streptomycin biosynthesis - Yersinia pestis Antiqua (biovar Antiqua)
KEGG pathway ypa00521
Class: Metabolism > Biosynthesis of other secondary metabolites
